hydrogen to fumarate electron transfer in an organism or community that the file does not name
Subsystem of MAGs_co_1157 (ParkinsonLab/ChickenGIT_modeling), a genome-scale metabolic model of an organism or community that the file does not name. It holds 6 reactions and 1 gene.

reaction | equation | compartment | EC | gene rule | PMID
rxn08527_c0: fumarate reductase | Fumarate + Menaquinol 8 → Succinate + Menaquinone 8 | cytosol | 1.3.5.1 | MAGs_co_1157_fna2_53408_54991 | -
rxn09272_c0: fumarate reductase complex (i.e. FRD, involved in anaerobic respiration, repressed in aerobic respiration) | Succinate + Ubiquinone-8 → Fumarate + Ubiquinol-8 | cytosol | 1.3.5.1 | MAGs_co_1157_fna2_53408_54991 | -
rxn08528_c0: fumarate reductase | Fumarate + 2-Demethylmenaquinol 8 → Succinate + 2-Demethylmenaquinone 8 | cytosol | 1.3.5.1 | MAGs_co_1157_fna2_53408_54991 | -
rxn09417_c0: Succinic dehydrogenase | Succinate + Ubiquinone-6 → Fumarate + Ubiquinol-6 | cytosol | 1.3.5.1 | MAGs_co_1157_fna2_53408_54991 | -
rxn13706_c0: succinate dehydrogenase (menaquinol 7:0 proton) | Fumarate [cytosol] + mql7 [extracellular space] ⇌ Succinate [cytosol] + Menaquinone 7 [extracellular space] | several | 1.3.5.1 | MAGs_co_1157_fna2_53408_54991 | -
rxn13707_c0: succinate dehydrogenase (methylmenaquinol 7: 0proton) | Fumarate [cytosol] + methymenaquinol 7 [extracellular space] → Succinate [cytosol] + methylmenaquinone 7 [extracellular space] | several | 1.3.5.1 | MAGs_co_1157_fna2_53408_54991 | -